Biosynthesis of nucleotide sugars - Lentilactobacillus parabuchneri
KEGG pathway lpar01250
Organism: Lentilactobacillus parabuchneri (Prokaryotes > Bacteria > Bacilli > Lentilactobacillus)
The steps and any description are KEGG's general ones. This genome's genes are matched to them by orthology.
Class: Pathway map

UDP-MurNAc biosynthesis, Fru-6P => UDP-MurNAc (module M00995, complete in this genome):
Step 1: D-Fructose 6-phosphate => D-Glucosamine 6-phosphate. L-Glutamine + D-Fructose 6-phosphate <=> L-Glutamate + D-Glucosamine 6-phosphate (R00768, EC 2.6.1.16). Catalysed by glutamine---fructose-6-phosphate transaminase (isomerizing): FAM21731_02080.
Step 2: D-Glucosamine 6-phosphate => alpha-D-Glucosamine 1-phosphate. alpha-D-Glucosamine 1-phosphate <=> D-Glucosamine 6-phosphate (R02060, EC 5.4.2.10). Catalysed by phosphoglucosamine mutase: FAM21731_02079.
Step 3: alpha-D-Glucosamine 1-phosphate => N-Acetyl-alpha-D-glucosamine 1-phosphate. Acetyl-CoA + alpha-D-Glucosamine 1-phosphate <=> CoA + N-Acetyl-alpha-D-glucosamine 1-phosphate (R05332, EC 2.3.1.157). Catalysed by bifunctional UDP-N-acetylglucosamine pyrophosphorylase / glucosamine-1-phosphate N-acetyltransferase: FAM21731_01844.
Step 4: N-Acetyl-alpha-D-glucosamine 1-phosphate => UDP-N-acetyl-alpha-D-glucosamine. UTP + N-Acetyl-alpha-D-glucosamine 1-phosphate <=> Diphosphate + UDP-N-acetyl-alpha-D-glucosamine (R00416, EC 2.7.7.23). Catalysed by bifunctional UDP-N-acetylglucosamine pyrophosphorylase / glucosamine-1-phosphate N-acetyltransferase: FAM21731_01844.
Step 5: UDP-N-acetyl-alpha-D-glucosamine => UDP-N-acetyl-3-(1-carboxyvinyl)-D-glucosamine. Phosphoenolpyruvate + UDP-N-acetyl-alpha-D-glucosamine <=> UDP-N-acetyl-3-(1-carboxyvinyl)-D-glucosamine + Orthophosphate (R00660, EC 2.5.1.7). Catalysed by UDP-N-acetylglucosamine 1-carboxyvinyltransferase: FAM21731_00024, FAM21731_01853.
Step 6: UDP-N-acetyl-3-(1-carboxyvinyl)-D-glucosamine => UDP-N-acetylmuramate. UDP-N-acetylmuramate + NAD+ <=> UDP-N-acetyl-3-(1-carboxyvinyl)-D-glucosamine + NADH + H+ (R03191, EC 1.3.1.98). Catalysed by UDP-N-acetylmuramate dehydrogenase: FAM21731_02073. Alternatively: UDP-N-acetylmuramate + NADP+ <=> UDP-N-acetyl-3-(1-carboxyvinyl)-D-glucosamine + NADPH + H+ (R03192, EC 1.3.1.98). Catalysed by UDP-N-acetylmuramate dehydrogenase: FAM21731_02073.

UDP-Glc biosynthesis, Glc => UDP-Glc (module M00549, complete in this genome):
Step 1: alpha-D-Glucose => alpha-D-Glucose 6-phosphate. ATP + alpha-D-Glucose <=> ADP + alpha-D-Glucose 6-phosphate (R01786, EC 2.7.1.2). Catalysed by glucokinase: FAM21731_02293.
Step 2: alpha-D-Glucose 6-phosphate => D-Glucose 1-phosphate. D-Glucose 1-phosphate <=> alpha-D-Glucose 6-phosphate (R00959, EC 5.4.2.2). Catalysed by phosphoglucomutase: FAM21731_01332.
Step 3: D-Glucose 1-phosphate => UDP-glucose. UTP + D-Glucose 1-phosphate <=> Diphosphate + UDP-glucose (R00289, EC 2.7.7.9). Catalysed by UTP--glucose-1-phosphate uridylyltransferase: FAM21731_02044.

UDP-Gal biosynthesis, Gal => UDP-Gal (module M00554, complete in this genome):
Step 1: alpha-D-Galactose => alpha-D-Galactose 1-phosphate. ATP + alpha-D-Galactose <=> ADP + alpha-D-Galactose 1-phosphate (R01092, EC 2.7.1.6). Catalysed by galactokinase: FAM21731_01992.
Step 2: alpha-D-Galactose 1-phosphate => UDP-alpha-D-galactose. UDP-glucose + alpha-D-Galactose 1-phosphate <=> D-Glucose 1-phosphate + UDP-alpha-D-galactose (R00955, EC 2.7.7.12). Catalysed by UDPglucose--hexose-1-phosphate uridylyltransferase: FAM21731_01994.

Further reactions:
* dTDP-glucose => dTDP-4-oxo-6-deoxy-D-glucose. dTDP-glucose <=> dTDP-4-oxo-6-deoxy-D-glucose + H2O (R06513, EC 4.2.1.46). Catalysed by dTDP-glucose 4,6-dehydratase: FAM21731_00281.
* UDP-N-acetyl-alpha-D-glucosamine <=> UDP-N-acetyl-D-mannosamine (R00420, EC 5.1.3.14). Catalysed by UDP-N-acetylglucosamine 2-epimerase (non-hydrolysing): FAM21731_01787.
* UDP-glucose <=> UDP-alpha-D-galactose (R00291, EC 5.1.3.2). Catalysed by UDP-glucose 4-epimerase: FAM21731_01993.
* alpha-D-Glucose 6-phosphate <=> D-Fructose 6-phosphate (R13199, EC 5.3.1.9). Catalysed by glucose-6-phosphate isomerase: FAM21731_01158.
* D-Fructose => D-Fructose 6-phosphate. ATP + D-Fructose <=> ADP + D-Fructose 6-phosphate (R00760, EC 2.7.1.4). Catalysed by fructokinase: FAM21731_01162.

Modules complete in this genome:
* UDP-Glc biosynthesis, Glc => UDP-Glc (M00549)
* UDP-Gal biosynthesis, Gal => UDP-Gal (M00554)
* UDP-GlcNAc biosynthesis, prokaryotes, Fru-6P => UDP-GlcNAc (M00909)
* UDP-MurNAc biosynthesis, Fru-6P => UDP-MurNAc (M00995)
